GCA_001025215.1 (dienerlab/2026_strain_course): L-phenylalanine degradation II (anaerobic)
Organism: an organism or community that the file does not name
11 reactions and 2 genes.

1. L-Aspartate:2-oxoglutarate aminotransferase, EC 2.6.1.1, 2.6.1.57, 2.6.1.27
   2-Oxoglutarate + L-Aspartate <-> L-Glutamate + Oxaloacetate  (cytosol)
   Genes: AP012330_1_197 or AP012330_1_247

2. L-Tryptophan:2-oxoglutarate aminotransferase, EC 2.6.1.1, 2.6.1.57, 2.6.1.27
   2-Oxoglutarate + L-Tryptophan <-> L-Glutamate + Indolepyruvate  (cytosol)
   Genes: AP012330_1_197 or AP012330_1_247

3. L-Phenylalanine:2-oxoglutarate aminotransferase, EC 2.6.1.1, 2.6.1.57, 2.6.1.27
   2-Oxoglutarate + L-Phenylalanine <-> L-Glutamate + Phenylpyruvate  (cytosol)
   Genes: AP012330_1_197 or AP012330_1_247

4. L-Tyrosine:2-oxoglutarate aminotransferase, EC 2.6.1.1, 2.6.1.57, 2.6.1.27
   2-Oxoglutarate + L-Tyrosine <-> L-Glutamate + p-hydroxyphenylpyruvate  (cytosol)
   Genes: AP012330_1_197 or AP012330_1_247

5. L-Cysteine:2-oxoglutarate aminotransferase, EC 2.6.1.1, 2.6.1.57, 2.6.1.27
   2-Oxoglutarate + L-Cysteine <-> L-Glutamate + Mercaptopyruvate  (cytosol)
   Genes: AP012330_1_197 or AP012330_1_247

6. L-Cysteate:2-oxoglutarate aminotransferase, EC 2.6.1.1, 2.6.1.57, 2.6.1.27
   2-Oxoglutarate + L-Cysteate <-> L-Glutamate + 3-Sulfopyruvate  (cytosol)
   Genes: AP012330_1_197 or AP012330_1_247

7. 3-Sulfino-L-alanine:2-oxoglutarate aminotransferase, EC 2.6.1.1, 2.6.1.57, 2.6.1.27
   2-Oxoglutarate + 3-Sulfinoalanine <-> L-Glutamate + 3-Sulfinopyruvate  (cytosol)
   Genes: AP012330_1_197 or AP012330_1_247

8. 5-Hydroxy-L-tryptophan:2-oxoglutarate aminotransferase, EC 2.6.1.1, 2.6.1.57, 2.6.1.27
   2-Oxoglutarate + 5-Hydroxy-L-tryptophan <-> L-Glutamate + 5-Hydroxyindolepyruvate  (cytosol)
   Genes: AP012330_1_197 or AP012330_1_247

9. 2-keto-4-methylthiobutyrate transamination, EC 2.6.1.1, 2.6.1.57, 2.6.1.27
   L-Glutamate + 4-methylthio 2-oxobutyrate <-> 2-Oxoglutarate + L-Methionine  (cytosol)
   Genes: AP012330_1_197 or AP012330_1_247

10. L-erythro-4-Hydroxyglutamate:2-oxoglutarate aminotransferase, EC 2.6.1.1, 2.6.1.57, 2.6.1.27
   2-Oxoglutarate + (2S,4R)-2-amino-4-hydroxypentanedioate <-> L-Glutamate + (2R)-2-hydroxy-4-oxopentanedioate  (cytosol)
   Genes: AP012330_1_197 or AP012330_1_247

11. L-arogenate:2-oxoglutarate aminotransferase, EC 2.6.1.1, 2.6.1.57, 2.6.1.27
   Oxaloacetate + Pretyrosine <-> L-Aspartate + Prephenate  (cytosol)
   Genes: AP012330_1_197 or AP012330_1_247

Genes: AP012330_1_197, AP012330_1_247